KBase model GCF_000317305.3: Amino sugar and nucleotide sugar metabolism
Organism: Mycolicibacterium neoaurum VKM Ac-1815D
10 reactions and 13 genes.
The model file names no subsystems; reactions are grouped by the subsystem or pathway that their identifiers have in BiGG, VMH, KEGG or MetaCyc, so a group may be only a fragment of its pathway.

reaction | equation | compartment | EC | gene rule | PMID
rxn01484_c0: N-Acetyl-D-glucosamine-6-phosphate amidohydrolase | H2O + N-Acetyl-D-glucosamine 6-phosphate <-> Acetate + D-Glucosamine phosphate | cytosol | 3.5.1.25 | D174_RS09710 | -
rxn00552_c0: D-glucosamine-6-phosphate aminohydrolase (ketol isomerizing) | H2O + D-Glucosamine phosphate -> NH3 + D-fructose-6-phosphate | cytosol | 3.5.99.6 | D174_RS02495 and D174_RS09705 | -
rxn01485_c0: D-Glucosamine 1-phosphate 1,6-phosphomutase | D-Glucosamine1-phosphate <-> D-Glucosamine phosphate | cytosol | 5.4.2.10 | D174_RS07155 | -
rxn02285_c0: UDP-N-acetylmuramate:NADP+ oxidoreductase | NADP + UDP-MurNAc <-> NADPH + H+ + UDP-N-acetylglucosamine enolpyruvate | cytosol | 1.1.1.158, 1.3.1.98 | D174_RS05260 | -
rxn00461_c0: Phosphoenolpyruvate:UDP-N-acetyl-D-glucosamine 1-carboxyvinyl-transferase | UDP-N-acetylglucosamine + Phosphoenolpyruvate <-> Phosphate + UDP-N-acetylglucosamine enolpyruvate | cytosol | 2.5.1.7 | D174_RS19765 | -
rxn00016_c0: chitobiose N-acetylglucosaminohydrolase | H2O + Chitobiose -> 2 N-Acetyl-D-glucosamine | cytosol | 3.2.1.52 | D174_RS02935 | -
rxn03638_c0: Acetyl-CoA:D-glucosamine-1-phosphate N-acetyltransferase | Acetyl-CoA + D-Glucosamine1-phosphate -> CoA + H+ + N-Acetyl-D-glucosamine1-phosphate | cytosol | 2.3.1.157 | D174_RS21665 | -
rxn00293_c0: UTP:N-acetyl-alpha-D-glucosamine-1-phosphate uridylyltransferase | UTP + N-Acetyl-D-glucosamine1-phosphate <-> PPi + UDP-N-acetylglucosamine | cytosol | 2.7.7.23 | D174_RS21665 | -
rxn00295_c0: UDP-N-acetyl-D-glucosamine 4-epimerase | UDP-N-acetylglucosamine <-> UDP-N-acetyl-D-galactosamine | cytosol | 5.1.3.2, 5.1.3.7 | D174_RS24710 and D174_RS20995 and D174_RS23945 and D174_RS03235 and D174_RS05510 | -
rxn00297_c0: UDP-N-acetyl-D-glucosamine 2-epimerase | UDP-N-acetylglucosamine -> UDP-N-acetyl-D-mannosamine | cytosol | 5.1.3.14 | - | -

Genes: D174_RS24710, D174_RS20995, D174_RS23945, D174_RS03235, D174_RS05510, D174_RS09710, D174_RS02495, D174_RS09705, D174_RS05260, D174_RS19765, D174_RS02935, D174_RS21665, D174_RS07155